One subsystem of 1655593.0 (lanl/friendlyNets), a genome-scale metabolic model of OM182 bacterium BACL3 MAG-120619-bin3: 12 reactions and 20 genes.
The model file names no subsystems; reactions are grouped by the subsystem or pathway that their identifiers have in BiGG, VMH, KEGG or MetaCyc, so a group may be only a fragment of its pathway.

1. Octanoyl-CoA:oxygen 2-oxidoreductase, EC 1.3.3.6, 1.3.99.-, 1.3.99.13
   Octanoyl-CoA + FAD + H+ <-> (2E)-Octenoyl-CoA + FADH2  (cytosol)
   Genes: KRO83304.1 or KRO83303.1 or KRO82968.1 or KRO84220.1 or KRO79923.1 or KRO81086.1 or KRO83292.1 or KRO84583.1

2. (S)-3-Hydroxybutanoyl-CoA:NAD+ oxidoreductase, EC 1.1.1.211, 1.1.1.35
   (S)-3-Hydroxybutyryl-CoA + NAD <-> Acetoacetyl-CoA + NADH + H+  (cytosol)
   Genes: KRO83290.1 or KRO84486.1 or KRO80670.1 or KRO84486.1 or KRO80668.1 or KRO82018.1 or KRO83290.1 or KRO81090.1

3. Acetyl-CoA:acetyl-CoA C-acetyltransferase, EC 2.3.1.9
   2 Acetyl-CoA <-> CoA + Acetoacetyl-CoA  (cytosol)
   Genes: KRO81087.1 or KRO82970.1 or KRO81726.1 or KRO81087.1 or KRO82970.1 or KRO81726.1 or KRO83291.1 or KRO81038.1

4. Lauroyl-CoA:(acceptor) 2,3-oxidoreductase, EC 1.3.3.6, 1.3.99.-, 1.3.99.13
   Lauroyl-CoA + FAD + H+ <-> (2E)-Dodecenoyl-CoA + FADH2  (cytosol)
   Genes: KRO83304.1 or KRO83303.1 or KRO82968.1 or KRO84220.1 or KRO79923.1 or KRO81086.1 or KRO83292.1 or KRO84583.1

5. Decanoyl-CoA:(acceptor) 2,3-oxidoreductase, EC 1.3.3.6, 1.3.99.-, 1.3.99.13
   Decanoyl-CoA + FAD + H+ <-> FADH2 + (2E)-Decenoyl-CoA  (cytosol)
   Genes: KRO83304.1 or KRO83303.1 or KRO82968.1 or KRO84220.1 or KRO79923.1 or KRO81086.1 or KRO83292.1 or KRO84583.1

6. Glutaryl-CoA:(acceptor) 2,3-oxidoreductase (decarboxylating), EC 1.3.99.7
   Glutaryl-CoA + FAD + H+ -> Crotonyl-CoA + CO2 + FADH2  (cytosol)
   Genes: KRO84220.1 or KRO79923.1 or KRO81086.1 or KRO83292.1 or KRO84583.1 or KRO84207.1

7. Butanoyl-CoA:oxygen 2-oxidoreductase, EC 1.3.3.6, 1.3.8.1, 1.3.99.-
   Crotonyl-CoA + FADH2 -> Butyryl-CoA + FAD + H+  (cytosol)
   Genes: KRO82968.1 or KRO84220.1 or KRO79923.1 or KRO81086.1 or KRO83292.1 or KRO84583.1

8. (S)-3-Hydroxybutanoyl-CoA hydro-lyase, EC 4.2.1.-, 4.2.1.17, 4.2.1.55
   (S)-3-Hydroxybutyryl-CoA <-> H2O + Crotonyl-CoA  (cytosol)
   Genes: KRO80670.1 or KRO84486.1 or KRO80668.1 or KRO82018.1 or KRO83290.1 or KRO81090.1

9. Tetradecanoyl-CoA:(acceptor) 2,3-oxidoreductase, EC 1.3.3.6, 1.3.99.-, 1.3.99.13
   FAD + H+ + Myristoyl-CoA <-> (2E)-Tetradecenoyl-CoA + FADH2  (cytosol)
   Genes: KRO83304.1 or KRO83303.1 or KRO84220.1 or KRO79923.1 or KRO81086.1 or KRO83292.1 or KRO84583.1

10. (S)-3-Hydroxybutanoyl-CoA 3-epimerase, EC 5.1.2.3
   (S)-3-Hydroxybutyryl-CoA <-> (R)-3-Hydroxybutanoyl-CoA  (cytosol)
   Genes: KRO83290.1 or KRO84486.1

11. Palmitoyl-CoA:oxygen 2-oxidoreductase, EC 1.3.3.6, 1.3.8.9, 1.3.99.-
   FAD + H+ + Palmitoyl-CoA <-> FADH2 + (2E)-Hexadecenoyl-CoA  (cytosol)
   Genes: KRO83304.1 or KRO83303.1 or KRO82968.1 or KRO84220.1 or KRO79923.1 or KRO81086.1 or KRO83292.1 or KRO84583.1

12. Hexanoyl-CoA:(acceptor) 2,3-oxidoreductase, EC 1.3.3.6, 1.3.8.1, 1.3.99.-
   FAD + H+ + Hexanoyl-CoA <-> (2E)-Hexenoyl-CoA + FADH2  (cytosol)
   Genes: KRO83304.1 or KRO83303.1 or KRO82968.1 or KRO84220.1 or KRO79923.1 or KRO81086.1 or KRO83292.1 or KRO84583.1

Subsystem: Fatty Acid Degradation